De Novo Triacylglycerol Biosynthesis TG(18:3(9Z,12Z,15Z)/22:2(13Z,16Z)/22:2(13Z,16Z)) (SMP0091257, PW092277)

Organism: Rattus norvegicus
Category: Metabolic

Reactions and transport:
1. NADH + Dihydroxyacetone phosphate + Hydrogen Ion => NAD + Glycerol 3-phosphate; enzyme: Glycerol-3-phosphate dehydrogenase [NAD(+)], cytoplasmic (Gpd1l)
2. alpha-Linolenoyl-CoA + Glycerol 3-phosphate => Coenzyme A + LPA(18:3(9Z,12Z,15Z)/0:0); enzyme: Glycerol-3-phosphate acyltransferase 2, mitochondrial (Gpat2)
3. Transport: LPA(18:3(9Z,12Z,15Z)/0:0) [Mitochondrial Outer Membrane] => LPA(18:3(9Z,12Z,15Z)/0:0) [Endoplasmic Reticulum Membrane]
4. LPA(18:3(9Z,12Z,15Z)/0:0) + Docosadienoyl-CoA => Coenzyme A + PA(18:3(9Z,12Z,15Z)/22:2(13Z,16Z)); enzyme: 1-acylglycerol-3-phosphate O-acyltransferase 1
5. Water + PA(18:3(9Z,12Z,15Z)/22:2(13Z,16Z)) => DG(18:3(9Z,12Z,15Z)/22:2(13Z,16Z)/0:0) + Phosphate; enzyme: Lipin 2
6. DG(18:3(9Z,12Z,15Z)/22:2(13Z,16Z)/0:0) + Docosadienoyl-CoA => Coenzyme A + TG(18:3(9Z,12Z,15Z)/22:2(13Z,16Z)/22:2(13Z,16Z)); enzyme: Diacylglycerol O-acyltransferase (Dgat1)

Linked pathways:
Glycolysis via Dihydroxyacetone phosphate

Proteins:
Glycerol-3-phosphate dehydrogenase [NAD(+)] (Gpd1l, D3ZAP9); Glycerol-3-phosphate acyltransferase 2, mitochondrial (Gpat2, D3ZI76); 1-acylglycerol-3-phosphate O-acyltransferase 1; Lipin 2; Diacylglycerol O-acyltransferase 1 (Dgat1, Q9ERM3)

Metabolites:
Coenzyme A; DG(18:3(9Z,12Z,15Z)/22:2(13Z,16Z)/0:0); Dihydroxyacetone phosphate; Docosadienoyl-CoA; Glycerol 3-phosphate; Hydrogen Ion; LPA(18:3(9Z,12Z,15Z)/0:0); NAD; NADH; PA(18:3(9Z,12Z,15Z)/22:2(13Z,16Z)); Phosphate; TG(18:3(9Z,12Z,15Z)/22:2(13Z,16Z)/22:2(13Z,16Z)); Water; alpha-Linolenoyl-CoA

Description:
A triglyceride (TG, triacylglycerol, TAG, or triacylglyceride) is an ester derived from glycerol and three fatty acids. Triglycerides are the main constituents of body fat in humans and other animals, as well as vegetable fat. They are also present in the blood to enable the bidirectional transference of adipose fat and blood glucose from the liver, and are a major component of human skin oils (Wikipedia). De novo biosynthesis of triglycerides is also known as the phosphatidic acid pathway, and it is mainly associated with the liver and adipose tissue. All membrane-localized enzymes are coloured dark green in the image. First, dihydroxyacetone phosphate (or glycerone phosphate) from glycolysis is used by the cytosolic enzyme glycerol-3-phosphate dehydrogenase [NAD(+)] to synthesize sn-glycerol 3-phosphate. Second, the mitochondrial outer membrane enzyme glycerol-3-phosphate acyltransferase esterifies an acyl-group to the sn-1 position of sn-glycerol 3-phosphate to form 1-acyl-sn-glycerol 3-phosphate (lysophosphatidic acid or LPA). The next three steps are localized to the endoplasmic reticulum membrane. The enzyme 1-acyl-sn-glycerol-3-phosphate acyltransferase converts LPA into phosphatidic acid (1,2-diacyl-sn-glycerol 3-phosphate) by esterifying an acyl-group to the sn-2 position of the glycerol backbone. Next, magnesium-dependent phosphatidate phosphatase catalyzes the conversion of phosphatidic acid into diacylglycerol. Last, the enzyme diacylglycerol O-acyltransferase synthesizes triacylglycerol from diacylglycerol and a fatty acyl-CoA.